Sulfur metabolism in Homo sapiens
Subsystem of blankName (saracardoso/Metabolic_Models), a genome-scale metabolic model of Homo sapiens. It holds 8 reactions and 7 genes.

- 3-sulfinoalanine + AKG + H+ -> 3-sulfinylpyruvic acid + glutamate in the cytosol. MAR03861 (EC 2.6.1.1), encoded by GOT1. KEGG R02619.
- 3-sulfinylpyruvic acid + H2O -> H+ + pyruvate + sulfite in the cytosol. MAR03851, no gene assigned. KEGG R04861; MetaNetX MNXR109172.
- 3-sulfinylpyruvic acid + H2O -> H+ + pyruvate + sulfite in the mitochondria. MAR03866, no gene assigned. KEGG R04861.
- SAM + THF -> 5-methyl-THF + SAH in the cytosol. MAR03915 (EC 2.1.1.8), encoded by HNMT.
- H2O + PAP -> AMP + Pi in the cytosol. MAR04084 (EC 3.1.3.7), encoded by BPNT2 or BPNT1. PMID 10224133. KEGG R00188; MetaNetX MNXR96321.
- H2O + PAPS -> adenylyl sulfate + Pi in the cytosol. MAR04187 (EC 3.1.3.7), encoded by BPNT2 or BPNT1. PMID 10224133. KEGG R00508; MetaNetX MNXR96322.
- dimethylglycine + H+ + SAH -> SAM + sarcosine in the cytosol. MAR04701 (EC 1.5.8.4), encoded by SARDH or DMGDH. KEGG R07243; MetaNetX MNXR110928.
- H2O + H2S2O3 -> 2 H+ + H2S + sulfate in the cytosol. MAR04840 (EC 1.1.1.50), encoded by AKR1C4. KEGG R00864; MetaNetX MNXR105387.

Genes: GOT1, HNMT, BPNT2, BPNT1, SARDH, DMGDH, AKR1C4